# Cardiolipin Biosynthesis CL(12:0/a-13:0/i-13:0/i-18:0) (PW268120)

Organism: Mus musculus
Category: Metabolic
Propagated by homology from PW193630

## Description
Cardiolipin (CL) is an important component of the inner mitochondrial membrane where it constitutes about 20% of the total lipid composition. It is essential for the optimal function of numerous enzymes that are involved in mitochondrial energy metabolism (Wikipedia). Cardiolipin biosynthesis occurs mainly in the mitochondria, but there also exists an alternative synthesis route for CDP-diacylglycerol that takes place in the endoplasmic reticulum. This second route may supplement this pathway. All membrane-localized enzymes are coloured dark green in the image. First, dihydroxyacetone phosphate (or glycerone phosphate) from glycolysis is used by the cytosolic enzyme glycerol-3-phosphate dehydrogenase [NAD(+)] to synthesize sn-glycerol 3-phosphate. Second, the mitochondrial outer membrane enzyme glycerol-3-phosphate acyltransferase esterifies an acyl-group to the sn-1 position of sn-glycerol 3-phosphate to form 1-acyl-sn-glycerol 3-phosphate (lysophosphatidic acid or LPA). Third, the enzyme 1-acyl-sn-glycerol-3-phosphate acyltransferase converts LPA into phosphatidic acid (PA or 1,2-diacyl-sn-glycerol 3-phosphate) by esterifying an acyl-group to the sn-2 position of the glycerol backbone. PA is then transferred to the inner mitochondrial membrane to continue cardiolipin synthesis. Fourth, magnesium-dependent phosphatidate cytidylyltransferase catalyzes the conversion of PA into CDP-diacylglycerol. Fifth, CDP-diacylglycerol--glycerol-3-phosphate 3-phosphatidyltransferase synthesizes phosphatidylglycerophosphate (PGP). Sixth, phosphatidylglycerophosphatase and protein-tyrosine phosphatase dephosphorylates PGP to form phosphatidylglycerol (PG). Last, cardiolipin synthase catalyzes the synthesis of cardiolipin by transferring a phosphatidyl group from a second CDP-diacylglycerol to PG. It requires a divalent metal cation cofactor.

## Reactions among these elements
1. Dihydroxyacetone phosphate + NADH => Glycerol 3-phosphate + NAD; enzyme: Glycerol-3-phosphate dehydrogenase [NAD(+)], cytoplasmic (Gpd1)
2. Lauroyl-CoA + Glycerol 3-phosphate => Coenzyme A + LysoPA(12:0/0:0); enzyme: Glycerol-3-phosphate acyltransferase (Gpam), glycerol-3-phosphate acyltransferase

## Proteins
Glycerol-3-phosphate dehydrogenase [NAD(+)], cytoplasmic (Gpd1, P13707); Glycerol-3-phosphate dehydrogenase [NAD(+)], cytoplasmic (Gpd1, Q5DTS5); 1-Acyl-sn-glycerol-3-phosphate acyltransferase epsilon (Agpat5, Q9D1E8); 1-acyl-sn-glycerol-3-phosphate acyltransferase epsilon (Agpat5, Q8CGN6); Phosphatidate cytidylyltransferase 2 (Cds2, Q99L43); Phosphatidate cytidylyltransferase 2 (Cds2, Q6NSU1); CDP-diacylglycerol--glycerol-3-phosphate 3-phosphatidyltransferase, mitochondrial (Pgs1, Q8BHF7); CDP-diacylglycerol--glycerol-3-phosphate 3-phosphatidyltransferase, mitochondrial (Pgs1, Q8R4R7); Phosphatidylglycerophosphatase and protein-tyrosine phosphatase 1 (Ptpmt1, Q66GT5); Phosphatidylglycerophosphatase and protein-tyrosine phosphatase 1 (Ptpmt1, Q9D622); Glycerol-3-phosphate acyltransferase; Cardiolipin synthase

## Genes in the diagram
Gpam, Crls1

## Metabolites
Anteisotridecanoyl-CoA; CDP-DG(i-13:0/i-18:0); Coenzyme A; Cytidine monophosphate; Cytidine triphosphate; Dihydroxyacetone phosphate; Glycerol 3-phosphate; Hydrogen Ion; Lauroyl-CoA; LysoPA(12:0/0:0); NAD; NADH; PG(16:0/16:0); Phosphate; Pyrophosphate; Water